One subsystem of 2015_05_07_model (marichards/methanococcus), a genome-scale metabolic model of an organism or community that the file does not name: 17 reactions and 14 genes.
The model file names no subsystems; reactions are grouped by the subsystem or pathway that their identifiers have in BiGG, VMH, KEGG or MetaCyc, so a group may be only a fragment of its pathway.

1. 3-Phospho-D-glycerate:NAD+ 2-oxidoreductase, EC 1.1.1.95
   NAD + 3-Phosphoglycerate <=> H + NADH + 3-Phosphonooxypyruvate  (cytosol)
   Genes: mmp1588 or mmp0870

2. 3-Phosphoserine:2-oxoglutarate aminotransferase, EC 2.6.1.52
   3-Phosphonooxypyruvate + L-Glutamate => 2-Oxoglutarate + phosphoserine  (cytosol)
   Genes: mmp0391

3. L-O-Phosphoserine phosphohydrolase, EC 3.1.3.3
   H2O + phosphoserine => H + Phosphate + L-Serine  (cytosol)
   Genes: mmp0542 or mmp0541

4. L-Serine hydro-lyase (adding indoleglycerol-phosphate), EC 4.2.1.20
   L-Serine + Indoleglycerol_phosphate => H2O + Glyceraldehyde3-phosphate + L-Tryptophan  (cytosol)
   Genes: mmp1002 and mmp1003

5. 5,10-Methylenetetrahydrofolate:glycine hydroxymethyltransferase, EC 2.1.2.1
   L-Serine + Tetrahydrofolate => H2O + Glycine + 5-10-Methylenetetrahydrofolate  (cytosol)

6. L-Serine hydro-lyase (adding homocysteine), EC 4.2.1.22
   H2S + L-Serine => H2O + L-Cysteine  (cytosol)

7. ATP:L-aspartate 4-phosphotransferase, EC 2.7.2.4
   H + ATP + L-Aspartate <=> ADP + 4-Phospho-L-aspartate  (cytosol)
   Genes: mmp1017

8. L-Aspartate-4-semialdehyde:NADP+ oxidoreductase (phosphorylating), EC 1.2.1.11
   NADPH + 4-Phospho-L-aspartate => NADP + Phosphate + L-Aspartate4-semialdehyde  (cytosol)
   Genes: mmp1391

9. L-Homoserine:NADP+ oxidoreductase, EC 1.1.1.3
   H + NADPH + L-Aspartate4-semialdehyde => NADP + L-Homoserine  (cytosol)
   Genes: mmp1702

10. ATP:L-homoserine O-phosphotransferase, EC 2.7.1.39
   L-Homoserine + ATP <=> ADP + O-Phospho-L-homoserine  (cytosol)
   Genes: mmp0295

11. O-Phospho-L-homoserine phospho-lyase (adding water), EC 4.2.3.1, 4.2.99.2
   H2O + O-Phospho-L-homoserine => H + L-Threonine + Phosphate  (cytosol)
   Genes: mmp0135

12. L-threonine ammonia-lyase, EC 4.3.1.19
   L-Threonine => NH3 + 2-Oxobutyrate  (cytosol)

13. L-Threonine:NAD+ oxidoreductase, EC 1.1.1.103
   L-Threonine + NAD => H + NADH + L-2-Amino-acetoacetate  (cytosol)

14. Succinyl-CoA:glycine C-succinyl-transferase(decarboxylating), EC 2.3.1.29, 2.3.1.37
   CoA + L-2-Amino-acetoacetate => Acetyl-CoA + Glycine  (cytosol)
   Genes: mmp1574

15. L-Threonine acetaldehyde-lyase, EC 4.1.2.5
   L-Threonine => Glycine + Acetaldehyde  (cytosol)

16. L-Homoserine:NAD+ oxidoreductase, EC 1.1.1.3
   H + NADH + L-Aspartate4-semialdehyde => NAD + L-Homoserine  (cytosol)
   Genes: mmp1702

17. dihydrolipoylprotein:NAD+ oxidoreductase, EC 1.8.1.4
   NAD + Dihydrolipolprotein <=> H + NADH + Lipoylprotein  (cytosol)
   Genes: mmp1332

Subsystem: Glycine, serine and threonine metabolism